StreptococcusLutetiensis.mdl (vicru93/Community-scale-metabolic-modelling-in-AD): Lysine biosynthesis
Organism: an organism or community that the file does not name
12 reactions and 13 genes.
The model file names no subsystems; reactions are grouped by the subsystem or pathway that their identifiers have in BiGG, VMH, KEGG or MetaCyc, so a group may be only a fragment of its pathway.

- 2-Oxoglutarate + N-acetyl-LL-2,6-diaminopimelate ⇌ L-Glutamate + L-2-Acetamido-6-oxopimelate in the cytosol. Acetyl-L,L-diaminopimelate aminotransferase (EC 2.6.1.-), encoded by REF_Streptococcus_lutetiensis_RAST.CDS.21. Rhea 25318, 25317; KEGG R04467; MetaNetX MNXR95434.
- H2O + N-acetyl-LL-2,6-diaminopimelate ⇌ Acetate + LL-2,6-Diaminopimelate in the cytosol. N6-Acetyl-LL-2,6-diaminoheptanedioate amidohydrolase (EC 3.5.1.47), encoded by REF_Streptococcus_lutetiensis_RAST.CDS.1663_mRNA and REF_Streptococcus_lutetiensis_RAST.CDS.1663. Rhea 20406, 20408; KEGG R02733; MetaNetX MNXR97140.
- LL-2,6-Diaminopimelate → meso-2,6-Diaminopimelate in the cytosol. LL-2,6-Diaminoheptanedioate 2-epimerase (EC 5.1.1.7), no gene assigned. Rhea 15396; KEGG R02735; MetaNetX MNXR97143.
- H+ + meso-2,6-Diaminopimelate → CO2 + L-Lysine in the cytosol. meso-2,6-diaminoheptanedioate carboxy-lyase (L-lysine-forming) (EC 4.1.1.20), encoded by REF_Streptococcus_lutetiensis_RAST.CDS.1414_mRNA and REF_Streptococcus_lutetiensis_RAST.CDS.1414. Rhea 15104, 15102; KEGG R00451; MetaNetX MNXR97141.
- ATP + meso-2,6-Diaminopimelate + UDP-N-acetylmuramoyl-L-alanyl-D-glutamate → ADP + Phosphate + H+ + UDP-N-acetylmuramoyl-L-alanyl-D-gamma-glutamyl-meso-2-6-diaminopimelate in the cytosol. UDP-N-acetylmuramoyl-L-alanyl-D-glutamate:(L)-meso-2,6-diaminoheptanedioate gamma-ligase (ADP-forming) (EC 6.3.2.13), no gene assigned. Rhea 23677, 23679; KEGG R02788; MetaNetX MNXR107722, MNXR138890.
- ATP + Ala-Ala + UDP-N-acetylmuramoyl-L-alanyl-D-gamma-glutamyl-meso-2-6-diaminopimelate → ADP + Phosphate + H+ + UDP-N-acetylmuramoyl-L-alanyl-D-glutamyl-6-carboxy-L-lysyl-D-alanyl- D-alanine in the cytosol. UDP-N-acetylmuramoyl-L-alanyl-D-glutamyl-meso-2,6-diaminoheptanedioate:D-alanyl-D-alanine ligase(ADP-forming) (EC 6.3.2.10, 6.3.2.15), encoded by REF_Streptococcus_lutetiensis_RAST.CDS.505_mRNA and REF_Streptococcus_lutetiensis_RAST.CDS.505. Rhea 28375, 28377; KEGG R04617; MetaNetX MNXR139294.
- Pyruvate + L-Aspartate4-semialdehyde → H2O + H+ + (2S,4S)-4-Hydroxy-2,3,4,5-tetrahydrodipicolinate in the cytosol. L-aspartate-4-semialdehyde hydro-lyase [adding pyruvate and cyclizing; (2S,4S)-4-hydroxy-2,3,4,5-tetrahydrodipicolinate-forming] (EC 4.3.3.7), encoded by REF_Streptococcus_lutetiensis_RAST.CDS.845_mRNA and REF_Streptococcus_lutetiensis_RAST.CDS.845. KEGG R10147; MetaNetX MNXR113514.
- H2O + NADP + tetrahydrodipicolinate ⇌ NADPH + H+ + (2S,4S)-4-Hydroxy-2,3,4,5-tetrahydrodipicolinate in the cytosol. 2,3,4,5-tetrahydrodipicolinate:NADP+ 4-oxidoreductase, encoded by REF_Streptococcus_lutetiensis_RAST.CDS.1021 and REF_Streptococcus_lutetiensis_RAST.CDS.1021_mRNA. KEGG R04199.
- H2O + NAD + tetrahydrodipicolinate ⇌ NADH + H+ + (2S,4S)-4-Hydroxy-2,3,4,5-tetrahydrodipicolinate in the cytosol. 2,3,4,5-tetrahydrodipicolinate:NAD+ 4-oxidoreductase (EC 1.17.1.8), encoded by REF_Streptococcus_lutetiensis_RAST.CDS.1021 and REF_Streptococcus_lutetiensis_RAST.CDS.1021_mRNA. KEGG R04198.
- L-2-Amino-6-oxopimelate → H2O + H+ + tetrahydrodipicolinate in the cytosol. rxn03012 (EC 3.5.99.-), no gene assigned. Rhea 24800, 24798; KEGG R04336; MetaNetX MNXR139271, MNXR108820.
- H2O + Acetyl-CoA + tetrahydrodipicolinate → CoA + L-2-Acetamido-6-oxopimelate in the cytosol. Acetyl-CoA:L-2,3,4,5-tetrahydrodipicolinate N2-acetyltransferase (EC 2.3.1.89), encoded by REF_Streptococcus_lutetiensis_RAST.CDS.1664 and REF_Streptococcus_lutetiensis_RAST.CDS.1664_mRNA. Rhea 13088, 13086; KEGG R04364; MetaNetX MNXR138054, MNXR95864.
- NADP + tetrahydrodipicolinate ⇌ NADPH + H+ + Dihydrodipicolinate in the cytosol. 2,3,4,5-Tetrahydrodipicolinate:NADP+ oxidoreductase (EC 1.3.1.26), encoded by REF_Streptococcus_lutetiensis_RAST.CDS.1021 and REF_Streptococcus_lutetiensis_RAST.CDS.1021_mRNA. Rhea 35334; KEGG R04199; MetaNetX MNXR139260, MNXR142020.